125 (SBRG/bigg_models): Transport Inner Membrane
Organism: an organism or community that the file does not name
6 reactions and 3 genes.

- H+ [periplasm] + L-Fucose [periplasm] <-> H+ [cytosol] + L-Fucose [cytosol]. L-fucose transport via proton symport (periplasm), encoded by fucP.
- L-tartrate [periplasm] <-> L-tartrate [cytosol]. Tartrate facilitated transport periplasm, no gene assigned.
- H+ [periplasm] + 4-Hydroxyphenylacetate [periplasm] -> H+ [cytosol] + 4-Hydroxyphenylacetate [cytosol]. 4 hydroxyphenylacetate transport in via proton symport periplasm, encoded by ECB_04224.
- Aminoimidazole-riboside [periplasm] <-> Aminoimidazole-riboside [cytosol]. Aminoimidazole riboside facilitated transport periplasm, no gene assigned.
- H2O [cytosol] + L-Cystine [periplasm] + ATP [cytosol] -> H+ [cytosol] + ADP [cytosol] + L-Cystine [cytosol] + Phosphate [cytosol]. L cystine uptake via ABC system periplasm (EC 3.6.3.21), no gene assigned.
- 2 H+ [periplasm] + Oxaloacetate [periplasm] -> Oxaloacetate [cytosol] + 2 H+ [cytosol]. Oxaloacetate transport via proton symport 2 H  periplasm, encoded by ECB_03376.

Genes: fucP, ECB_04224, ECB_03376